A KEGG organism pathway
Organism: Collimonas fungivorans (Prokaryotes > Bacteria > Betaproteobacteria > Collimonas) (part 1 of 2)
Projected from a reference pathway through KEGG orthologs, so not all of it need apply to this organism.

Reaction sequence 1
1. beta-D-Glucose 6-phosphate <=> D-Glucono-1,5-lactone 6-phosphate. beta-D-Glucose 6-phosphate + NADP+ <=> D-Glucono-1,5-lactone 6-phosphate + NADPH + H+ (R02736, EC 1.1.1.363, 1.1.1.49). Catalysed by glucose-6-phosphate 1-dehydrogenase: zwf (CFU_1445), zwf2 (CFU_1452). Alternatively: beta-D-Glucose 6-phosphate + NAD+ <=> D-Glucono-1,5-lactone 6-phosphate + NADH + H+ (R10907, EC 1.1.1.363). Catalysed by glucose-6-phosphate 1-dehydrogenase: zwf, zwf2.
2. D-Glucono-1,5-lactone 6-phosphate <=> 6-Phospho-D-gluconate. D-Glucono-1,5-lactone 6-phosphate + H2O <=> 6-Phospho-D-gluconate (R02035, EC 3.1.1.31). Catalysed by 6-phosphogluconolactonase: CFU_0238, ykgB (CFU_0888).
3. 6-Phospho-D-gluconate <=> D-Ribulose 5-phosphate. 6-Phospho-D-gluconate + NADP+ <=> D-Ribulose 5-phosphate + CO2 + NADPH + H+ (R01528, EC 1.1.1.44). Catalysed by 6-phosphogluconate dehydrogenase: gnd2 (CFU_1722). Alternatively: 6-Phospho-D-gluconate + NAD+ <=> D-Ribulose 5-phosphate + CO2 + NADH + H+ (R10221, EC 1.1.1.343). Catalysed by 6-phosphogluconate dehydrogenase: gnd2.
4. D-Ribulose 5-phosphate <=> D-Xylulose 5-phosphate (R01529, EC 5.1.3.1). Catalysed by ribulose-phosphate 3-epimerase: rpe (CFU_0704).
5. From the product of step 3: D-Ribulose 5-phosphate <=> D-Ribose 5-phosphate. D-Ribose 5-phosphate <=> D-Ribulose 5-phosphate (R01056, EC 5.3.1.6). Catalysed by ribose 5-phosphate isomerase A: rpiA (CFU_1299).
6. D-Ribose 5-phosphate + D-Xylulose 5-phosphate <=> Sedoheptulose 7-phosphate + D-Glyceraldehyde 3-phosphate. Sedoheptulose 7-phosphate + D-Glyceraldehyde 3-phosphate <=> D-Ribose 5-phosphate + D-Xylulose 5-phosphate (R01641, EC 2.2.1.1). Catalysed by transketolase: tktA (CFU_1725), tktA2 (CFU_3256).
7. Sedoheptulose 7-phosphate + D-Glyceraldehyde 3-phosphate <=> D-Erythrose 4-phosphate + D-Fructose 6-phosphate (R08575, EC 2.2.1.2). Catalysed by transaldolase: talB (CFU_1438), talB2 (CFU_2948).
8. D-Erythrose 4-phosphate + D-Xylulose 5-phosphate <=> D-Fructose 6-phosphate + D-Glyceraldehyde 3-phosphate. D-Fructose 6-phosphate + D-Glyceraldehyde 3-phosphate <=> D-Erythrose 4-phosphate + D-Xylulose 5-phosphate (R01067, EC 2.2.1.1). Catalysed by transketolase: tktA, tktA2.
9. D-Fructose 6-phosphate <=> alpha-D-Glucose 6-phosphate. alpha-D-Glucose 6-phosphate <=> D-Fructose 6-phosphate (R13199, EC 5.3.1.9). Catalysed by glucose-6-phosphate isomerase: pgi1 (CFU_1453).
10. alpha-D-Glucose 6-phosphate <=> beta-D-Glucose 6-phosphate (R02739, EC 5.1.3.15, 5.3.1.9). Catalysed by glucose-6-phosphate 1-epimerase: CFU_4110; glucose-6-phosphate isomerase: pgi1.

Reaction sequence 2 (genes listed for only part of it)
1. Oxaloacetate + Propanoyl-CoA <=> 2-Methylcitrate. 2-Methylcitrate + CoA <=> Propanoyl-CoA + Oxaloacetate + H2O (R00931, EC 2.3.3.5). Catalysed by 2-methylcitrate synthase: CFU_3533.
2. 2-Methylcitrate <=> 2-Methyl-trans-aconitate. Reaction R11263. No gene is listed for this step.
3. 2-Methyl-trans-aconitate <=> (Z)-But-2-ene-1,2,3-tricarboxylate. Reaction R11264. No gene is listed for this step.
* Alternative to steps 2-3: 2-Methylcitrate <=> (Z)-But-2-ene-1,2,3-tricarboxylate. 2-Methylcitrate <=> (Z)-But-2-ene-1,2,3-tricarboxylate + H2O (R04424, EC 4.2.1.79). Catalysed by 2-methylcitrate dehydratase: prpD (CFU_3531).
4. (Z)-But-2-ene-1,2,3-tricarboxylate <=> (2S,3R)-3-Hydroxybutane-1,2,3-tricarboxylate. (2S,3R)-3-Hydroxybutane-1,2,3-tricarboxylate <=> (Z)-But-2-ene-1,2,3-tricarboxylate + H2O (R04425, EC 4.2.1.99). Catalysed by aconitate hydratase A / 2-methylisocitrate dehydratase: acnA (CFU_1740).
5. (2S,3R)-3-Hydroxybutane-1,2,3-tricarboxylate <=> Succinate. (2S,3R)-3-Hydroxybutane-1,2,3-tricarboxylate <=> Pyruvate + Succinate (R00409, EC 4.1.3.30). Catalysed by isocitrate/methylisocitrate lyase: aceA (CFU_1553); methylisocitrate lyase: prpB (CFU_3534).
6. Succinate <=> Fumarate. Quinone + Succinate <=> Hydroquinone + Fumarate (R02164, EC 1.3.5.1). Catalysed by succinate dehydrogenase flavoprotein subunit: sdhA (CFU_1748); succinate dehydrogenase iron-sulfur subunit: sdhB (CFU_1749); succinate dehydrogenase cytochrome b subunit: sdhC (CFU_1746); succinate dehydrogenase membrane anchor subunit: sdhD (CFU_1747).
7. Fumarate <=> (S)-Malate. (S)-Malate <=> Fumarate + H2O (R01082, EC 4.2.1.2). Catalysed by fumarate hydratase, class I: fumA (CFU_3353); fumarate hydratase, class II: fumC (CFU_1175).
8. (S)-Malate <=> Oxaloacetate. (S)-Malate + NAD+ <=> Oxaloacetate + NADH + H+ (R00342, EC 1.1.1.37). Catalysed by malate dehydrogenase: mdh (CFU_1743). Alternatively: (S)-Malate + Quinone <=> Oxaloacetate + Hydroquinone (R00361, EC 1.1.5.4). Catalysed by malate dehydrogenase (quinone): mqo (CFU_2146).

Reaction sequence 3
1. beta-D-Glucose 6-phosphate <=> D-Glucono-1,5-lactone 6-phosphate. Reaction R02736 (zwf, zwf2), as in step 1 of reaction sequence 1.
2. D-Glucono-1,5-lactone 6-phosphate <=> 6-Phospho-D-gluconate. Reaction R02035 (CFU_0238, ykgB), as in step 2 of reaction sequence 1.
3. 6-Phospho-D-gluconate <=> 2-Dehydro-3-deoxy-6-phospho-D-gluconate. 6-Phospho-D-gluconate <=> 2-Dehydro-3-deoxy-6-phospho-D-gluconate + H2O (R02036, EC 4.2.1.12). Catalysed by phosphogluconate dehydratase: edd (CFU_1454).
4. 2-Dehydro-3-deoxy-6-phospho-D-gluconate <=> D-Glyceraldehyde 3-phosphate + Pyruvate (R05605, EC 4.1.2.14). Catalysed by 2-dehydro-3-deoxyphosphogluconate aldolase / (4S)-4-hydroxy-2-oxoglutarate aldolase: eda (CFU_1455).

Reaction sequence 4 (genes listed for only part of it)
1. CO2 + D-Ribulose 1,5-bisphosphate <=> 3-Phospho-D-glycerate. Reaction R00024. No gene is listed for this step.
2. 3-Phospho-D-glycerate <=> 3-Phospho-D-glyceroyl phosphate. ATP + 3-Phospho-D-glycerate <=> ADP + 3-Phospho-D-glyceroyl phosphate (R01512, EC 2.7.2.3). Catalysed by phosphoglycerate kinase: pgk (CFU_3788).
3. 3-Phospho-D-glyceroyl phosphate <=> D-Glyceraldehyde 3-phosphate. D-Glyceraldehyde 3-phosphate + Orthophosphate + NAD+ <=> 3-Phospho-D-glyceroyl phosphate + NADH + H+ (R01061, EC 1.2.1.12). Catalysed by glyceraldehyde 3-phosphate dehydrogenase (phosphorylating): gap (CFU_3254).
4. D-Glyceraldehyde 3-phosphate <=> Glycerone phosphate (R01015, EC 5.3.1.1). Catalysed by triosephosphate isomerase (TIM): cbbJ (CFU_1589).
5. D-Glyceraldehyde 3-phosphate + Glycerone phosphate <=> D-Fructose 1,6-bisphosphate. D-Fructose 1,6-bisphosphate <=> Glycerone phosphate + D-Glyceraldehyde 3-phosphate (R01068, EC 4.1.2.13). Catalysed by fructose-bisphosphate aldolase, class I: fbaB (CFU_2568); fructose-bisphosphate aldolase, class II: cbbA (CFU_3786).
6. D-Fructose 1,6-bisphosphate <=> D-Fructose 6-phosphate. D-Fructose 1,6-bisphosphate + H2O <=> D-Fructose 6-phosphate + Orthophosphate (R00762, EC 3.1.3.11). Catalysed by fructose-1,6-bisphosphatase I: fbp (CFU_1061).
7. D-Fructose 6-phosphate + D-Glyceraldehyde 3-phosphate <=> D-Erythrose 4-phosphate + D-Xylulose 5-phosphate. Reaction R01067 (tktA, tktA2), as in step 8 of reaction sequence 1.
8. D-Erythrose 4-phosphate + Glycerone phosphate <=> Sedoheptulose 1,7-bisphosphate. Sedoheptulose 1,7-bisphosphate <=> Glycerone phosphate + D-Erythrose 4-phosphate (R01829, EC 4.1.2.13). Catalysed by fructose-bisphosphate aldolase, class I: fbaB; fructose-bisphosphate aldolase, class II: cbbA.
9. From the product of step 7: D-Erythrose 4-phosphate + D-Fructose 6-phosphate <=> Sedoheptulose 7-phosphate + D-Glyceraldehyde 3-phosphate. Reaction R08575 (talB, talB2), as in step 7 of reaction sequence 1.
10. From the product of step 8: Sedoheptulose 1,7-bisphosphate <=> Sedoheptulose 7-phosphate. Reaction R01845. No gene is listed for this step.
11. Sedoheptulose 7-phosphate + D-Glyceraldehyde 3-phosphate <=> D-Ribose 5-phosphate + D-Xylulose 5-phosphate. Reaction R01641 (tktA, tktA2), as in step 6 of reaction sequence 1.
12. D-Ribose 5-phosphate <=> D-Ribulose 5-phosphate. Reaction R01056 (rpiA), as in step 5 of reaction sequence 1.
13. From the product of step 11: D-Xylulose 5-phosphate <=> D-Ribulose 5-phosphate. Reaction R01529 (rpe), as in step 4 of reaction sequence 1.
14. D-Ribulose 5-phosphate <=> D-Ribulose 1,5-bisphosphate. Reaction R01523. No gene is listed for this step.

Reaction sequence 5 (genes listed for only part of it)
1. Acetyl-CoA <=> Pyruvate. Reaction R01196 or R10866. No gene is listed for this step.
2. Pyruvate <=> Phosphoenolpyruvate. ATP + Pyruvate + H2O <=> AMP + Phosphoenolpyruvate + Orthophosphate (R00199, EC 2.7.9.2). Catalysed by pyruvate, water dikinase: ppsA (CFU_1349).
3. Phosphoenolpyruvate <=> Oxaloacetate. Orthophosphate + Oxaloacetate <=> H2O + Phosphoenolpyruvate + CO2 (R00345, EC 4.1.1.31). Catalysed by phosphoenolpyruvate carboxylase: ppc (CFU_1409).
4. Oxaloacetate <=> (S)-Malate. Reaction R00342 (mdh), as in step 8 of reaction sequence 2.
5. (S)-Malate <=> Fumarate. Reaction R01082 (fumA, fumC), as in step 7 of reaction sequence 2.
6. Fumarate <=> Succinate. Reaction R02164 (sdhA, sdhB, sdhC, sdhD), as in step 6 of reaction sequence 2.
7. Succinate <=> Succinyl-CoA. ATP + Succinate + CoA <=> ADP + Orthophosphate + Succinyl-CoA (R00405, EC 6.2.1.5). Catalysed by succinyl-CoA synthetase alpha subunit: sucD (CFU_3800); succinyl-CoA synthetase beta subunit: sucC (CFU_3801).
8. Succinyl-CoA <=> 2-Oxoglutarate. Reaction R01197. No gene is listed for this step.
9. 2-Oxoglutarate <=> Isocitrate. Isocitrate + NADP+ <=> 2-Oxoglutarate + CO2 + NADPH + H+ (R00267, EC 1.1.1.42). Catalysed by isocitrate dehydrogenase: icdA (CFU_3268).
10. Isocitrate <=> cis-Aconitate. Isocitrate <=> cis-Aconitate + H2O (R01900, EC 4.2.1.3). Catalysed by aconitate hydratase: acnA.
11. cis-Aconitate <=> Citrate. Citrate <=> cis-Aconitate + H2O (R01325, EC 4.2.1.3). Catalysed by aconitate hydratase: acnA.
12. Citrate <=> (3S)-Citryl-CoA. Reaction R01322. No gene is listed for this step.
13. (3S)-Citryl-CoA <=> Oxaloacetate + Acetyl-CoA. Reaction R00354. No gene is listed for this step.

Reaction sequence 6 (genes listed for only part of it)
1. Glycine <=> L-Serine. 5,10-Methylenetetrahydrofolate + Glycine + H2O <=> Tetrahydrofolate + L-Serine (R00945, EC 2.1.2.1). Catalysed by glycine hydroxymethyltransferase: glyA (CFU_3106), glyA2 (CFU_3400).
2. L-Serine <=> Hydroxypyruvate. L-Serine + Glyoxylate <=> Hydroxypyruvate + Glycine (R00588, EC 2.6.1.45). Catalysed by alanine-glyoxylate transaminase / serine-glyoxylate transaminase / serine-pyruvate transaminase: sgaA (CFU_0046).
3. Hydroxypyruvate <=> D-Glycerate. D-Glycerate + NAD+ <=> Hydroxypyruvate + NADH + H+ (R01388, EC 1.1.1.81). Catalysed by glyoxylate/hydroxypyruvate/2-ketogluconate reductase: CFU_3055; glyoxylate/hydroxypyruvate reductase: CFU_0316, ycdW (CFU_4250).
4. D-Glycerate <=> 2-Phospho-D-glycerate. D-Glycerate + ATP <=> 2-Phospho-D-glycerate + ADP (R08572, EC 2.7.1.165). Catalysed by glycerate 2-kinase: ttuD (CFU_3465).
5. 2-Phospho-D-glycerate <=> Phosphoenolpyruvate. 2-Phospho-D-glycerate <=> Phosphoenolpyruvate + H2O (R00658, EC 4.2.1.11). Catalysed by enolase 1/2/3: eno (CFU_1252).
6. Phosphoenolpyruvate <=> Oxaloacetate. Reaction R00345 (ppc), as in step 3 of reaction sequence 5.
7. Oxaloacetate <=> (S)-Malate. Reaction R00342 (mdh), as in step 8 of reaction sequence 2.
8. (S)-Malate <=> L-Malyl-CoA. Reaction R01256. No gene is listed for this step.
9. L-Malyl-CoA <=> Glyoxylate. Reaction R00473. No gene is listed for this step.
10. Glyoxylate <=> Glycine. Reaction R00588 (sgaA), as in step 2 of reaction sequence 6.

Reaction sequence 7 (genes listed for only part of it)
1. L-Aspartate <=> 4-Phospho-L-aspartate. ATP + L-Aspartate <=> ADP + 4-Phospho-L-aspartate (R00480, EC 2.7.2.4). Catalysed by aspartate kinase: ask (CFU_2336).
2. 4-Phospho-L-aspartate <=> L-Aspartate 4-semialdehyde. L-Aspartate 4-semialdehyde + Orthophosphate + NADP+ <=> 4-Phospho-L-aspartate + NADPH + H+ (R02291, EC 1.2.1.11). Catalysed by aspartate-semialdehyde dehydrogenase: asd (CFU_1869).
3. L-Aspartate 4-semialdehyde <=> L-2,4-Diaminobutanoate. L-Glutamate + L-Aspartate 4-semialdehyde <=> 2-Oxoglutarate + L-2,4-Diaminobutanoate (R06977, EC 2.6.1.76). Catalysed by diaminobutyrate-2-oxoglutarate transaminase: CFU_2187.
4. L-2,4-Diaminobutanoate <=> N(gamma)-Acetyldiaminobutyrate. Reaction R06978. No gene is listed for this step.
5. N(gamma)-Acetyldiaminobutyrate <=> Ectoine. Reaction R06979. No gene is listed for this step.

Reaction sequence 8
1. Nitrate <=> Nitrite. Nitrite + Acceptor + H2O <=> Nitrate + Reduced acceptor (R00798, EC 1.7.99.-). Catalysed by assimilatory nitrate reductase catalytic subunit: nasA (CFU_0170).
2. Nitrite <=> Ammonia. Ammonia + 3 NAD+ + 2 H2O <=> Nitrite + 3 NADH + 3 H+ (R00787, EC 1.7.1.15, 1.7.1.4). Catalysed by nitrite reductase (NADH) large subunit: nirB (CFU_0167); nitrite reductase (NADH) small subunit: nirD (CFU_0168); nitrite reductase [NAD(P)H] large subunit: CFU_0169. Alternatively: Ammonia + 3 NADP+ + 2 H2O <=> Nitrite + 3 NADPH + 3 H+ (R00789, EC 1.7.1.4). Catalysed by nitrite reductase [NAD(P)H] large subunit: CFU_0169.

Reaction sequence 9 (genes listed for only part of it)
1. S,S-Dimethyl-beta-propiothetin <=> 3-(Methylthio)propanoate. Reaction R10333. No gene is listed for this step.
2. 3-(Methylthio)propanoate <=> 3-(Methylthio)propanoyl-CoA. ATP + 3-(Methylthio)propanoate + CoA <=> AMP + Diphosphate + 3-(Methylthio)propanoyl-CoA (R10820, EC 6.2.1.44). Catalysed by 3-(methylthio)propionyl---CoA ligase: alkK (CFU_0847).
3. 3-(Methylthio)propanoyl-CoA <=> 3-(Methylthio)acryloyl-CoA. 3-(Methylthio)propanoyl-CoA + Acceptor <=> 3-(Methylthio)acryloyl-CoA + Reduced acceptor (R11130, EC 1.3.99.41). Catalysed by 3-(methylsulfanyl)propanoyl-CoA dehydrogenase: acdB (CFU_0533), CFU_1165.
4. 3-(Methylthio)acryloyl-CoA <=> Methanethiol + Acetaldehyde. Reaction R10936. No gene is listed for this step.

Further reactions
* Acetyl-CoA <=> Malonyl-CoA. ATP + Acetyl-CoA + HCO3- <=> ADP + Orthophosphate + Malonyl-CoA (R00742, EC 6.4.1.2). Catalysed by acetyl-CoA carboxylase, biotin carboxylase subunit: accC (CFU_0777); acetyl-CoA carboxylase carboxyl transferase subunit alpha: accA (CFU_2338); acetyl-CoA carboxylase carboxyl transferase subunit beta: accD (CFU_1875); acetyl-CoA carboxylase biotin carboxyl carrier protein: bccP (CFU_0778).
* 3-Hydroxypropionyl-CoA <=> Propenoyl-CoA. 3-Hydroxypropionyl-CoA <=> Propenoyl-CoA + H2O (R03045, EC 4.2.1.17). Catalysed by enoyl-CoA hydratase: paaF (CFU_0708), CFU_2001; 3-hydroxyacyl-CoA dehydrogenase / enoyl-CoA hydratase / 3-hydroxybutyryl-CoA epimerase: fadB2 (CFU_1211).
* Crotonoyl-CoA <=> (S)-3-Hydroxybutanoyl-CoA. (S)-3-Hydroxybutanoyl-CoA <=> Crotonoyl-CoA + H2O (R03026, EC 4.2.1.17). Catalysed by enoyl-CoA hydratase: paaF, CFU_2001; 3-hydroxyacyl-CoA dehydrogenase / enoyl-CoA hydratase / 3-hydroxybutyryl-CoA epimerase: fadB2.
* (S)-3-Hydroxybutanoyl-CoA <=> Acetoacetyl-CoA. (S)-3-Hydroxybutanoyl-CoA + NAD+ <=> Acetoacetyl-CoA + NADH + H+ (R01975, EC 1.1.1.35). Catalysed by 3-hydroxyacyl-CoA dehydrogenase / enoyl-CoA hydratase / 3-hydroxybutyryl-CoA epimerase: fadB2; 3-hydroxyacyl-CoA dehydrogenase: fadB (CFU_0534).
* Acetoacetyl-CoA <=> Acetyl-CoA. 2 Acetyl-CoA <=> CoA + Acetoacetyl-CoA (R00238, EC 2.3.1.16, 2.3.1.9). Catalysed by acetyl-CoA C-acetyltransferase: bktB (CFU_0489), CFU_1212, CFU_3460, fadA2 (CFU_4265); acetyl-CoA acyltransferase: fadA (CFU_0535).
* 2-Hydroxymuconate <=> gamma-Oxalocrotonate (R03966, EC 5.3.2.6). Catalysed by 4-oxalocrotonate tautomerase: dmpI (CFU_0092), CFU_3189, small molecule metabolism (CFU_3452), CFU_4133.
* 2-Hydroxy-2,4-pentadienoate <=> 4-Hydroxy-2-oxopentanoate. 2-Hydroxy-2,4-pentadienoate + H2O <=> 4-Hydroxy-2-oxopentanoate (R02601, EC 4.2.1.80). Catalysed by 2-keto-4-pentenoate hydratase: CFU_0048, mhpD (CFU_0712).
* 2-Hydroxy-5-methyl-cis,cis-muconate <=> 2-Oxo-5-methyl-cis-muconate (R05389, EC 5.3.2.6). Catalysed by 4-oxalocrotonate tautomerase: dmpI, CFU_3189, small molecule metabolism, CFU_4133.
* Acetoacetyl-CoA <=> (R)-3-Hydroxybutanoyl-CoA. (R)-3-Hydroxybutanoyl-CoA + NADP+ <=> Acetoacetyl-CoA + NADPH + H+ (R01977, EC 1.1.1.36). Catalysed by acetoacetyl-CoA reductase: phbB (CFU_1776).
* Oxaloacetate + Acetyl-CoA <=> Citrate. Citrate + CoA <=> Acetyl-CoA + H2O + Oxaloacetate (R00351, EC 2.3.3.1, 2.3.3.5). Catalysed by citrate synthase: gltA (CFU_1751); 2-methylcitrate synthase: CFU_3533.
* Isocitrate <=> Oxalosuccinate. Isocitrate + NADP+ <=> Oxalosuccinate + NADPH + H+ (R01899, EC 1.1.1.42). Catalysed by isocitrate dehydrogenase: icdA.
* Oxalosuccinate <=> 2-Oxoglutarate. Oxalosuccinate <=> 2-Oxoglutarate + CO2 (R00268, EC 1.1.1.42). Catalysed by isocitrate dehydrogenase: icdA.
* 2-Oxoglutarate <=> L-Glutamate. L-Glutamate + NADP+ + H2O <=> 2-Oxoglutarate + Ammonia + NADPH + H+ (R00248, EC 1.4.1.13, 1.4.1.3). Catalysed by glutamate dehydrogenase (NAD(P)+): gdhA (CFU_3983); glutamate synthase (NADPH) large chain: gltB (CFU_0502); glutamate synthase (NADPH) small chain: gltD (CFU_0503).
* 5-Oxopentanoate <=> Glutarate. 5-Oxopentanoate + NAD+ + H2O <=> Glutarate + NADH + H+ (R02401, EC 1.2.1.20). Catalysed by succinate-semialdehyde dehydrogenase / glutarate-semialdehyde dehydrogenase: gabD (CFU_0313), gabD2 (CFU_4378).
* Glutaryl-CoA <=> Crotonoyl-CoA. Glutaryl-CoA + Electron-transferring flavoprotein <=> Crotonoyl-CoA + Reduced electron-transferring flavoprotein + CO2 (R02488, EC 1.3.8.6). Catalysed by glutaryl-CoA dehydrogenase: gcdH (CFU_2597).
* L-Lysine <=> D-Lysine (R00460, EC 5.1.1.10). Catalysed by amino-acid racemase: CFU_3166.
* Delta1-Piperideine-2-carboxylate <=> L-Pipecolate. L-Pipecolate + NADP+ <=> Delta1-Piperideine-2-carboxylate + NADPH + H+ (R02203, EC 1.5.1.1). Catalysed by 1-piperideine-2-carboxylate/1-pyrroline-2-carboxylate reductase [NAD(P)H]: CFU_3543.
* L-2-Aminoadipate 6-semialdehyde <=> L-2-Aminoadipate (R13037). Catalysed by L-aminoadipate-semialdehyde dehydrogenase: CFU_3809.
* trans-Cinnamate <=> cis-3-(3-Carboxyethenyl)-3,5-cyclohexadiene-1,2-diol. trans-Cinnamate + Oxygen + NADH + H+ <=> cis-3-(3-Carboxyethenyl)-3,5-cyclohexadiene-1,2-diol + NAD+ (R06783, EC 1.14.12.19). Catalysed by 3-phenylpropionate/trans-cinnamate dioxygenase ferredoxin reductase component: mocF (CFU_0345); 3-phenylpropionate/trans-cinnamate dioxygenase ferredoxin component: mocE (CFU_0344).
* 5-Carboxy-2-pentenoyl-CoA <=> (3S)-3-Hydroxyadipyl-CoA. 5-Carboxy-2-pentenoyl-CoA + H2O <=> (3S)-3-Hydroxyadipyl-CoA (R06942, EC 4.2.1.17). Catalysed by enoyl-CoA hydratase: paaF, CFU_2001; 3-hydroxyacyl-CoA dehydrogenase / enoyl-CoA hydratase / 3-hydroxybutyryl-CoA epimerase: fadB2.
* (3S)-3-Hydroxyadipyl-CoA <=> 3-Oxoadipyl-CoA. (3S)-3-Hydroxyadipyl-CoA + NAD+ <=> 3-Oxoadipyl-CoA + NADH + H+ (R06941, EC 1.1.1.35). Catalysed by 3-hydroxyacyl-CoA dehydrogenase / enoyl-CoA hydratase / 3-hydroxybutyryl-CoA epimerase: fadB2.
* 3-Oxoadipyl-CoA <=> Succinyl-CoA. Succinyl-CoA + Acetyl-CoA <=> CoA + 3-Oxoadipyl-CoA (R00829, EC 2.3.1.16, 2.3.1.174). Catalysed by acetyl-CoA acyltransferase: fadA; 3-oxoadipyl-CoA thiolase: pcaF (CFU_0160).
* Acetate <=> Acetyl-CoA. ATP + Acetate + CoA <=> AMP + Diphosphate + Acetyl-CoA (R00235, EC 6.2.1.1). Catalysed by acetyl-CoA synthetase: CFU_3071, acs (CFU_3350).
* 10-Formyltetrahydrofolate <=> 5,10-Methenyltetrahydrofolate. 5,10-Methenyltetrahydrofolate + H2O <=> 10-Formyltetrahydrofolate + H+ (R01655, EC 3.5.4.9). Catalysed by methylenetetrahydrofolate dehydrogenase (NADP+) / methenyltetrahydrofolate cyclohydrolase: folD (CFU_0908).
* 5,10-Methenyltetrahydrofolate <=> 5,10-Methylenetetrahydrofolate. 5,10-Methylenetetrahydrofolate + NADP+ <=> 5,10-Methenyltetrahydrofolate + NADPH (R01220, EC 1.5.1.5). Catalysed by methylenetetrahydrofolate dehydrogenase (NADP+) / methenyltetrahydrofolate cyclohydrolase: folD.
* 5,10-Methylenetetrahydrofolate <=> 5-Methyltetrahydrofolate. 5-Methyltetrahydrofolate + NAD+ <=> 5,10-Methylenetetrahydrofolate + NADH + H+ (R07168, EC 1.5.1.54). Catalysed by methylenetetrahydrofolate reductase (NADH): metF (CFU_4026).
* (2R)-3-Sulfolactate <=> 3-Sulfopyruvate. (2R)-3-Sulfolactate + NAD+ <=> 3-Sulfopyruvate + NADH + H+ (R07136, EC 1.1.1.37). Catalysed by malate dehydrogenase: mdh.
* D-Galactonate <=> 2-Dehydro-3-deoxy-D-galactonate. D-Galactonate <=> 2-Dehydro-3-deoxy-D-galactonate + H2O (R03033, EC 4.2.1.6). Catalysed by galactonate dehydratase: dgoA (CFU_3990).
* Ascorbate <=> L-Ascorbate 6-phosphate. Protein N(pi)-phospho-L-histidine + Ascorbate <=> Protein histidine + L-Ascorbate 6-phosphate (R07671, EC 2.7.1.194). Catalysed by ascorbate PTS system EIIA or EIIAB component: manX (CFU_4156).
* 2-Dehydro-3-deoxy-D-gluconate <=> 2-Dehydro-3-deoxy-6-phospho-D-gluconate. ATP + 2-Dehydro-3-deoxy-D-gluconate <=> ADP + 2-Dehydro-3-deoxy-6-phospho-D-gluconate (R01541, EC 2.7.1.45). Catalysed by 2-dehydro-3-deoxygluconokinase: pfkB (CFU_1272).
* 3-Oxopropanoate <=> Acetyl-CoA. 3-Oxopropanoate + CoA + NAD+ <=> Acetyl-CoA + CO2 + NADH + H+ (R00705, EC 1.2.1.18, 1.2.1.27). Catalysed by malonate-semialdehyde dehydrogenase (acetylating) / methylmalonate-semialdehyde dehydrogenase: mmsA (CFU_0089), mmsA2 (CFU_2772), mmsA3 (CFU_4413).
* 3-Oxopropanoate <=> Acetyl-CoA. 3-Oxopropanoate + CoA + NADP+ <=> Acetyl-CoA + CO2 + NADPH + H+ (R00706, EC 1.2.1.18). Catalysed by malonate-semialdehyde dehydrogenase (acetylating) / methylmalonate-semialdehyde dehydrogenase: mmsA, mmsA2, mmsA3.
* D-Fructose 6-phosphate <=> D-Fructose 1,6-bisphosphate. ATP + D-Fructose 6-phosphate <=> ADP + D-Fructose 1,6-bisphosphate (R00756, EC 2.7.1.11). Catalysed by ATP-dependent phosphofructokinase / diphosphate-dependent phosphofructokinase: pfkA (CFU_2567).
* (S)-Malate <=> Pyruvate + CO2. (S)-Malate + NADP+ <=> Pyruvate + CO2 + NADPH + H+ (R00216, EC 1.1.1.40). Catalysed by malate dehydrogenase (oxaloacetate-decarboxylating)(NADP+): maeB (CFU_0846), maeB2 (CFU_3077).
* Sulfate <=> Adenylyl sulfate. ATP + Sulfate <=> Diphosphate + Adenylyl sulfate (R00529, EC 2.7.7.4). Catalysed by sulfate adenylyltransferase subunit 1: cysD2 (CFU_3511); sulfate adenylyltransferase subunit 2: cysD (CFU_3510).
* 3'-Phosphoadenylyl sulfate <=> Sulfite. Thioredoxin + 3'-Phosphoadenylyl sulfate <=> Thioredoxin disulfide + Sulfite + Adenosine 3',5'-bisphosphate (R02021, EC 1.8.4.8). Catalysed by phosphoadenosine phosphosulfate reductase: cysH (CFU_3509).
* Sulfite <=> Hydrogen sulfide. Hydrogen sulfide + 3 NADP+ + 3 H2O <=> Sulfite + 3 NADPH + 3 H+ (R00858, EC 1.8.1.2). Catalysed by sulfite reductase (NADPH) hemoprotein beta-component: cysI (CFU_3507).
* 2-Oxo-2,3-dihydrofuran-5-acetate <=> 3-Oxoadipate. 2-Oxo-2,3-dihydrofuran-5-acetate + H2O <=> 3-Oxoadipate (R02991, EC 3.1.1.24). Catalysed by 3-oxoadipate enol-lactonase: pcaD (CFU_2076), pcaD2 (CFU_2130).
* Acetaldehyde <=> Acetate. Acetaldehyde + NAD+ + H2O <=> Acetate + NADH + H+ (R00710, EC 1.2.1.3). Catalysed by aldehyde dehydrogenase (NAD+): CFU_0325, CFU_2195, alkH (CFU_2272).
* Acetaldehyde <=> Acetate. Acetaldehyde + NADP+ + H2O <=> Acetate + NADPH + H+ (R00711, EC 1.2.1.-). Catalysed by aldehyde dehydrogenase: aldA (CFU_1655).
* Glycolate <=> Glyoxylate. Glycolate + NADP+ <=> Glyoxylate + NADPH + H+ (R00465, EC 1.1.1.79). Catalysed by glyoxylate/hydroxypyruvate/2-ketogluconate reductase: CFU_3055; glyoxylate/hydroxypyruvate reductase: CFU_0316, ycdW.
* Glycolate <=> Glyoxylate. Glycolate + Oxygen <=> Glyoxylate + Hydrogen peroxide (R00475, EC 1.1.3.15). Catalysed by glycolate dehydrogenase FAD-linked subunit: glcD (CFU_0739); glycolate dehydrogenase FAD-binding subunit: glcE (CFU_0740); glycolate dehydrogenase iron-sulfur subunit: glcF (CFU_0741).
* Glycolate <=> Glyoxylate. Glycolate + Acceptor <=> Glyoxylate + Reduced acceptor (R00476, EC 1.1.99.14). Catalysed by glycolate dehydrogenase FAD-linked subunit: glcD; glycolate dehydrogenase FAD-binding subunit: glcE; glycolate dehydrogenase iron-sulfur subunit: glcF.
* Fumarate + Acetoacetate <=> 4-Fumarylacetoacetate. Acetoacetate + Fumarate <=> 4-Fumarylacetoacetate + H2O (R01364, EC 3.7.1.2). Catalysed by fumarylacetoacetase: fahA (CFU_3218).
* (S)-Malate <=> Glyoxylate. (S)-Malate + CoA <=> Acetyl-CoA + H2O + Glyoxylate (R00472, EC 2.3.3.9). Catalysed by malate synthase: aceB (CFU_2418).
* Pyruvate <=> Phosphoenolpyruvate. ATP + Pyruvate <=> ADP + Phosphoenolpyruvate (R00200, EC 2.7.1.40). Catalysed by pyruvate kinase: pyk (CFU_3464), pykA (CFU_3787).
* Phosphonoacetaldehyde <=> Phosphonoacetate. Phosphonoacetaldehyde + NAD+ + H2O <=> Phosphonoacetate + NADH + H+ (R04251, EC 1.2.1.-). Catalysed by phosphonoacetaldehyde dehydrogenase: CFU_0638.
* Phosphonoacetate <=> Acetate. Phosphonoacetate + H2O <=> Acetate + Orthophosphate (R00318, EC 3.11.1.2). Catalysed by phosphonoacetate hydrolase: phnA (CFU_0637).
* Pyruvate <=> Acetyl-CoA. Pyruvate + CoA + NAD+ <=> Acetyl-CoA + CO2 + NADH + H+ (R00209, EC 1.2.1.104). Catalysed by pyruvate dehydrogenase E1 component: aceE (CFU_3559); dihydrolipoyl dehydrogenase: odhL (CFU_1754), lpd (CFU_3556); pyruvate dehydrogenase E2 component (dihydrolipoyllysine-residue acetyltransferase): aceF (CFU_3558).
* Succinate semialdehyde <=> Succinate. Succinate semialdehyde + NAD+ + H2O <=> Succinate + NADH + H+ (R00713, EC 1.2.1.16). Catalysed by succinate-semialdehyde dehydrogenase / glutarate-semialdehyde dehydrogenase: gabD, gabD2.
* Succinate semialdehyde <=> Succinate. Succinate semialdehyde + NADP+ + H2O <=> Succinate + NADPH + H+ (R00714, EC 1.2.1.16, 1.2.1.79). Catalysed by succinate-semialdehyde dehydrogenase / glutarate-semialdehyde dehydrogenase: gabD, gabD2.
* Oxaloacetate <=> Phosphoenolpyruvate. GTP + Oxaloacetate <=> GDP + Phosphoenolpyruvate + CO2 (R00431, EC 4.1.1.32). Catalysed by phosphoenolpyruvate carboxykinase (GTP): pckG (CFU_4426).
* Oxaloacetate <=> Phosphoenolpyruvate. ITP + Oxaloacetate <=> IDP + Phosphoenolpyruvate + CO2 (R00726, EC 4.1.1.32). Catalysed by phosphoenolpyruvate carboxykinase (GTP): pckG.
* L-Glutamate <=> L-Glutamine. 2 L-Glutamate + NADP+ <=> L-Glutamine + 2-Oxoglutarate + NADPH + H+ (R00114, EC 1.4.1.13). Catalysed by glutamate synthase (NADPH) large chain: gltB; glutamate synthase (NADPH) small chain: gltD.
* L-Glutamate <=> 2-Oxoglutarate. L-Glutamate + NAD+ + H2O <=> 2-Oxoglutarate + Ammonia + NADH + H+ (R00243, EC 1.4.1.2, 1.4.1.3). Catalysed by glutamate dehydrogenase (NAD(P)+): gdhA; glutamate dehydrogenase: gdh2 (CFU_1999).
* 2-Oxoglutarate <=> Succinyl-CoA. 2-Oxoglutarate + CoA + NAD+ <=> Succinyl-CoA + CO2 + NADH + H+ (R08549, EC 1.2.1.105). Catalysed by 2-oxoglutarate dehydrogenase E1 component: sucA (CFU_1752); dihydrolipoyl dehydrogenase: odhL, lpd; 2-oxoglutarate dehydrogenase E2 component (dihydrolipoamide succinyltransferase): sucB (CFU_1753).
* 4-Aminobutanoate <=> Succinate semialdehyde. 4-Aminobutanoate + 2-Oxoglutarate <=> Succinate semialdehyde + L-Glutamate (R01648, EC 2.6.1.19). Catalysed by 4-aminobutyrate aminotransferase: gabT (CFU_4383).
* L-Glutamate <=> L-Glutamyl-tRNA(Glu). tRNA(Glu) + L-Glutamate + ATP <=> L-Glutamyl-tRNA(Glu) + Diphosphate + AMP (R05578, EC 6.1.1.17). Catalysed by glutamyl-tRNA synthetase: gltX (CFU_3475).
* L-Glutamyl-tRNA(Glu) <=> (S)-4-Amino-5-oxopentanoate. L-Glutamyl-tRNA(Glu) + NADPH + H+ <=> (S)-4-Amino-5-oxopentanoate + tRNA(Glu) + NADP+ (R04109, EC 1.2.1.70). Catalysed by glutamyl-tRNA reductase: hemA (CFU_3913).
* (S)-4-Amino-5-oxopentanoate <=> 5-Aminolevulinate. 5-Aminolevulinate <=> (S)-4-Amino-5-oxopentanoate (R02272, EC 5.4.3.8). Catalysed by glutamate-1-semialdehyde 2,1-aminomutase: hemL (CFU_0790).

This pathway is Microbial metabolism in diverse environments - Collimonas fungivorans.
KEGG pathway cfu01120
Class: Pathway map
